modelKMX_EST (edkerk/pcSecYeastSpecies): Transport (part 109 of 110)
Organism: an organism or community that the file does not name
21473 reactions and 269 genes.
The model file names no subsystems; reactions are grouped by the subsystem or pathway that their identifiers have in BiGG, VMH, KEGG or MetaCyc, so a group may be only a fragment of its pathway.

20873. r_1492_11_fwd_complex_formation
   KLMA_20544_folding [cell envelope] → r 1492 11 fwd complex [cytoplasm]

20874. r_1492_11_rvs_complex_formation
   KLMA_20544_folding [cell envelope] → r 1492 11 rvs complex [cytoplasm]

20875. r_1492_12_fwd_complex_formation
   KLMA_20151_folding [cell envelope] → r 1492 12 fwd complex [cytoplasm]

20876. r_1492_12_rvs_complex_formation
   KLMA_20151_folding [cell envelope] → r 1492 12 rvs complex [cytoplasm]

20877. r_1492_13_fwd_complex_formation
   KLMA_40084_folding [cell envelope] → r 1492 13 fwd complex [cytoplasm]

20878. r_1492_13_rvs_complex_formation
   KLMA_40084_folding [cell envelope] → r 1492 13 rvs complex [cytoplasm]

20879. r_1492_14_fwd_complex_formation
   KLMA_50139_folding [cell envelope] → r 1492 14 fwd complex [cytoplasm]

20880. r_1492_14_rvs_complex_formation
   KLMA_50139_folding [cell envelope] → r 1492 14 rvs complex [cytoplasm]

20881. r_1492_6_fwd_complex_formation
   KLMA_80071_folding [cell envelope] → r 1492 6 fwd complex [cytoplasm]

20882. r_1492_6_rvs_complex_formation
   KLMA_80071_folding [cell envelope] → r 1492 6 rvs complex [cytoplasm]

20883. r_1492_8_fwd_complex_formation
   KLMA_50233_folding [cell envelope] → r 1492 8 fwd complex [cytoplasm]

20884. r_1492_8_rvs_complex_formation
   KLMA_50233_folding [cell envelope] → r 1492 8 rvs complex [cytoplasm]

20885. r_1493_10_fwd_complex_formation
   KLMA_30001_folding [cell envelope] → r 1493 10 fwd complex [cytoplasm]

20886. r_1493_10_rvs_complex_formation
   KLMA_30001_folding [cell envelope] → r 1493 10 rvs complex [cytoplasm]

20887. r_1493_11_fwd_complex_formation
   KLMA_50001_folding [cell envelope] → r 1493 11 fwd complex [cytoplasm]

20888. r_1493_11_rvs_complex_formation
   KLMA_50001_folding [cell envelope] → r 1493 11 rvs complex [cytoplasm]

20889. r_1493_13_fwd_complex_formation
   KLMA_60558_folding [cell envelope] → r 1493 13 fwd complex [cytoplasm]

20890. r_1493_13_rvs_complex_formation
   KLMA_60558_folding [cell envelope] → r 1493 13 rvs complex [cytoplasm]

20891. r_1493_14_fwd_complex_formation
   KLMA_70001_folding [cell envelope] → r 1493 14 fwd complex [cytoplasm]

20892. r_1493_14_rvs_complex_formation
   KLMA_70001_folding [cell envelope] → r 1493 14 rvs complex [cytoplasm]

20893. r_1493_15_fwd_complex_formation
   KLMA_50233_folding [cell envelope] → r 1493 15 fwd complex [cytoplasm]

20894. r_1493_15_rvs_complex_formation
   KLMA_50233_folding [cell envelope] → r 1493 15 rvs complex [cytoplasm]

20895. r_1493_17_fwd_complex_formation
   KLMA_40096_folding [cell envelope] → r 1493 17 fwd complex [cytoplasm]

20896. r_1493_17_rvs_complex_formation
   KLMA_40096_folding [cell envelope] → r 1493 17 rvs complex [cytoplasm]

20897. r_1493_18_fwd_complex_formation
   KLMA_20544_folding [cell envelope] → r 1493 18 fwd complex [cytoplasm]

20898. r_1493_18_rvs_complex_formation
   KLMA_20544_folding [cell envelope] → r 1493 18 rvs complex [cytoplasm]

20899. r_1493_19_fwd_complex_formation
   KLMA_20151_folding [cell envelope] → r 1493 19 fwd complex [cytoplasm]

20900. r_1493_19_rvs_complex_formation
   KLMA_20151_folding [cell envelope] → r 1493 19 rvs complex [cytoplasm]

20901. r_1493_1_fwd_complex_formation
   KLMA_80174_folding [cell envelope] → r 1493 1 fwd complex [cytoplasm]

20902. r_1493_1_rvs_complex_formation
   KLMA_80174_folding [cell envelope] → r 1493 1 rvs complex [cytoplasm]

20903. r_1493_20_fwd_complex_formation
   KLMA_40084_folding [cell envelope] → r 1493 20 fwd complex [cytoplasm]

20904. r_1493_20_rvs_complex_formation
   KLMA_40084_folding [cell envelope] → r 1493 20 rvs complex [cytoplasm]

20905. r_1493_21_fwd_complex_formation
   KLMA_50139_folding [cell envelope] → r 1493 21 fwd complex [cytoplasm]

20906. r_1493_21_rvs_complex_formation
   KLMA_50139_folding [cell envelope] → r 1493 21 rvs complex [cytoplasm]

20907. r_1493_6_fwd_complex_formation
   KLMA_10789_folding [cell envelope] → r 1493 6 fwd complex [cytoplasm]

20908. r_1493_6_rvs_complex_formation
   KLMA_10789_folding [cell envelope] → r 1493 6 rvs complex [cytoplasm]

20909. r_1493_8_fwd_complex_formation
   KLMA_80071_folding [cell envelope] → r 1493 8 fwd complex [cytoplasm]

20910. r_1493_8_rvs_complex_formation
   KLMA_80071_folding [cell envelope] → r 1493 8 rvs complex [cytoplasm]

20911. r_1493_9_fwd_complex_formation
   KLMA_10009_folding [cell envelope] → r 1493 9 fwd complex [cytoplasm]

20912. r_1493_9_rvs_complex_formation
   KLMA_10009_folding [cell envelope] → r 1493 9 rvs complex [cytoplasm]

20913. r_1494_10_fwd_complex_formation
   KLMA_30001_folding [cell envelope] → r 1494 10 fwd complex [cytoplasm]

20914. r_1494_10_rvs_complex_formation
   KLMA_30001_folding [cell envelope] → r 1494 10 rvs complex [cytoplasm]

20915. r_1494_11_fwd_complex_formation
   KLMA_50001_folding [cell envelope] → r 1494 11 fwd complex [cytoplasm]

20916. r_1494_11_rvs_complex_formation
   KLMA_50001_folding [cell envelope] → r 1494 11 rvs complex [cytoplasm]

20917. r_1494_13_fwd_complex_formation
   KLMA_60558_folding [cell envelope] → r 1494 13 fwd complex [cytoplasm]

20918. r_1494_13_rvs_complex_formation
   KLMA_60558_folding [cell envelope] → r 1494 13 rvs complex [cytoplasm]

20919. r_1494_14_fwd_complex_formation
   KLMA_70001_folding [cell envelope] → r 1494 14 fwd complex [cytoplasm]

20920. r_1494_14_rvs_complex_formation
   KLMA_70001_folding [cell envelope] → r 1494 14 rvs complex [cytoplasm]

20921. r_1494_15_fwd_complex_formation
   KLMA_50233_folding [cell envelope] → r 1494 15 fwd complex [cytoplasm]

20922. r_1494_15_rvs_complex_formation
   KLMA_50233_folding [cell envelope] → r 1494 15 rvs complex [cytoplasm]

20923. r_1494_17_fwd_complex_formation
   KLMA_40096_folding [cell envelope] → r 1494 17 fwd complex [cytoplasm]

20924. r_1494_17_rvs_complex_formation
   KLMA_40096_folding [cell envelope] → r 1494 17 rvs complex [cytoplasm]

20925. r_1494_18_fwd_complex_formation
   KLMA_20544_folding [cell envelope] → r 1494 18 fwd complex [cytoplasm]

20926. r_1494_18_rvs_complex_formation
   KLMA_20544_folding [cell envelope] → r 1494 18 rvs complex [cytoplasm]

20927. r_1494_19_fwd_complex_formation
   KLMA_20151_folding [cell envelope] → r 1494 19 fwd complex [cytoplasm]

20928. r_1494_19_rvs_complex_formation
   KLMA_20151_folding [cell envelope] → r 1494 19 rvs complex [cytoplasm]

20929. r_1494_1_fwd_complex_formation
   KLMA_80174_folding [cell envelope] → r 1494 1 fwd complex [cytoplasm]

20930. r_1494_1_rvs_complex_formation
   KLMA_80174_folding [cell envelope] → r 1494 1 rvs complex [cytoplasm]

20931. r_1494_20_fwd_complex_formation
   KLMA_40084_folding [cell envelope] → r 1494 20 fwd complex [cytoplasm]

20932. r_1494_20_rvs_complex_formation
   KLMA_40084_folding [cell envelope] → r 1494 20 rvs complex [cytoplasm]

20933. r_1494_21_fwd_complex_formation
   KLMA_50139_folding [cell envelope] → r 1494 21 fwd complex [cytoplasm]

20934. r_1494_21_rvs_complex_formation
   KLMA_50139_folding [cell envelope] → r 1494 21 rvs complex [cytoplasm]

20935. r_1494_6_fwd_complex_formation
   KLMA_10789_folding [cell envelope] → r 1494 6 fwd complex [cytoplasm]

20936. r_1494_6_rvs_complex_formation
   KLMA_10789_folding [cell envelope] → r 1494 6 rvs complex [cytoplasm]

20937. r_1494_8_fwd_complex_formation
   KLMA_80071_folding [cell envelope] → r 1494 8 fwd complex [cytoplasm]

20938. r_1494_8_rvs_complex_formation
   KLMA_80071_folding [cell envelope] → r 1494 8 rvs complex [cytoplasm]

20939. r_1494_9_fwd_complex_formation
   KLMA_10009_folding [cell envelope] → r 1494 9 fwd complex [cytoplasm]

20940. r_1494_9_rvs_complex_formation
   KLMA_10009_folding [cell envelope] → r 1494 9 rvs complex [cytoplasm]

20941. r_1495_10_fwd_complex_formation
   KLMA_80068_folding [cell envelope] → r 1495 10 fwd complex [cytoplasm]

20942. r_1495_10_rvs_complex_formation
   KLMA_80068_folding [cell envelope] → r 1495 10 rvs complex [cytoplasm]

20943. r_1495_1_fwd_complex_formation
   KLMA_70354_folding [cell envelope] → r 1495 1 fwd complex [cytoplasm]

20944. r_1495_1_rvs_complex_formation
   KLMA_70354_folding [cell envelope] → r 1495 1 rvs complex [cytoplasm]

20945. r_1495_2_fwd_complex_formation
   KLMA_60531_folding [cell envelope] → r 1495 2 fwd complex [cytoplasm]

20946. r_1495_2_rvs_complex_formation
   KLMA_60531_folding [cell envelope] → r 1495 2 rvs complex [cytoplasm]

20947. r_1495_4_fwd_complex_formation
   KLMA_60041_folding [cell envelope] → r 1495 4 fwd complex [cytoplasm]

20948. r_1495_4_rvs_complex_formation
   KLMA_60041_folding [cell envelope] → r 1495 4 rvs complex [cytoplasm]

20949. r_1495_5_fwd_complex_formation
   KLMA_30093_folding [cell envelope] → r 1495 5 fwd complex [cytoplasm]

20950. r_1495_5_rvs_complex_formation
   KLMA_30093_folding [cell envelope] → r 1495 5 rvs complex [cytoplasm]

20951. r_1495_6_fwd_complex_formation
   KLMA_20795_folding [cell envelope] → r 1495 6 fwd complex [cytoplasm]

20952. r_1495_6_rvs_complex_formation
   KLMA_20795_folding [cell envelope] → r 1495 6 rvs complex [cytoplasm]

20953. r_1495_7_fwd_complex_formation
   KLMA_20485_folding [cell envelope] → r 1495 7 fwd complex [cytoplasm]

20954. r_1495_7_rvs_complex_formation
   KLMA_20485_folding [cell envelope] → r 1495 7 rvs complex [cytoplasm]

20955. r_1495_9_fwd_complex_formation
   KLMA_50433_folding [cell envelope] → r 1495 9 fwd complex [cytoplasm]

20956. r_1495_9_rvs_complex_formation
   KLMA_50433_folding [cell envelope] → r 1495 9 rvs complex [cytoplasm]

20957. r_1496_10_fwd_complex_formation
   KLMA_80068_folding [cell envelope] → r 1496 10 fwd complex [cytoplasm]

20958. r_1496_10_rvs_complex_formation
   KLMA_80068_folding [cell envelope] → r 1496 10 rvs complex [cytoplasm]

20959. r_1496_1_fwd_complex_formation
   KLMA_70354_folding [cell envelope] → r 1496 1 fwd complex [cytoplasm]

20960. r_1496_1_rvs_complex_formation
   KLMA_70354_folding [cell envelope] → r 1496 1 rvs complex [cytoplasm]

20961. r_1496_2_fwd_complex_formation
   KLMA_60531_folding [cell envelope] → r 1496 2 fwd complex [cytoplasm]

20962. r_1496_2_rvs_complex_formation
   KLMA_60531_folding [cell envelope] → r 1496 2 rvs complex [cytoplasm]

20963. r_1496_4_fwd_complex_formation
   KLMA_60041_folding [cell envelope] → r 1496 4 fwd complex [cytoplasm]

20964. r_1496_4_rvs_complex_formation
   KLMA_60041_folding [cell envelope] → r 1496 4 rvs complex [cytoplasm]

20965. r_1496_5_fwd_complex_formation
   KLMA_30093_folding [cell envelope] → r 1496 5 fwd complex [cytoplasm]

20966. r_1496_5_rvs_complex_formation
   KLMA_30093_folding [cell envelope] → r 1496 5 rvs complex [cytoplasm]

20967. r_1496_6_fwd_complex_formation
   KLMA_20795_folding [cell envelope] → r 1496 6 fwd complex [cytoplasm]

20968. r_1496_6_rvs_complex_formation
   KLMA_20795_folding [cell envelope] → r 1496 6 rvs complex [cytoplasm]

20969. r_1496_7_fwd_complex_formation
   KLMA_20485_folding [cell envelope] → r 1496 7 fwd complex [cytoplasm]

20970. r_1496_7_rvs_complex_formation
   KLMA_20485_folding [cell envelope] → r 1496 7 rvs complex [cytoplasm]

20971. r_1496_8_fwd_complex_formation
   KLMA_20592_folding [cell envelope] → r 1496 8 fwd complex [cytoplasm]

20972. r_1496_8_rvs_complex_formation
   KLMA_20592_folding [cell envelope] → r 1496 8 rvs complex [cytoplasm]

20973. r_1496_9_fwd_complex_formation
   KLMA_50433_folding [cell envelope] → r 1496 9 fwd complex [cytoplasm]

20974. r_1496_9_rvs_complex_formation
   KLMA_50433_folding [cell envelope] → r 1496 9 rvs complex [cytoplasm]

20975. r_1497_1_fwd_complex_formation
   KLMA_10789_folding [cell envelope] → r 1497 1 fwd complex [cytoplasm]

20976. r_1497_1_rvs_complex_formation
   KLMA_10789_folding [cell envelope] → r 1497 1 rvs complex [cytoplasm]

20977. r_1497_2_fwd_complex_formation
   KLMA_50233_folding [cell envelope] → r 1497 2 fwd complex [cytoplasm]

20978. r_1497_2_rvs_complex_formation
   KLMA_50233_folding [cell envelope] → r 1497 2 rvs complex [cytoplasm]

20979. r_1497_3_fwd_complex_formation
   KLMA_40096_folding [cell envelope] → r 1497 3 fwd complex [cytoplasm]

20980. r_1497_3_rvs_complex_formation
   KLMA_40096_folding [cell envelope] → r 1497 3 rvs complex [cytoplasm]

20981. r_1497_4_fwd_complex_formation
   KLMA_20544_folding [cell envelope] → r 1497 4 fwd complex [cytoplasm]

20982. r_1497_4_rvs_complex_formation
   KLMA_20544_folding [cell envelope] → r 1497 4 rvs complex [cytoplasm]

20983. r_1499_1_fwd_complex_formation
   KLMA_10789_folding [cell envelope] → r 1499 1 fwd complex [cytoplasm]

20984. r_1499_1_rvs_complex_formation
   KLMA_10789_folding [cell envelope] → r 1499 1 rvs complex [cytoplasm]

20985. r_1499_2_fwd_complex_formation
   KLMA_50233_folding [cell envelope] → r 1499 2 fwd complex [cytoplasm]

20986. r_1499_2_rvs_complex_formation
   KLMA_50233_folding [cell envelope] → r 1499 2 rvs complex [cytoplasm]

20987. r_1499_3_fwd_complex_formation
   KLMA_40096_folding [cell envelope] → r 1499 3 fwd complex [cytoplasm]

20988. r_1499_3_rvs_complex_formation
   KLMA_40096_folding [cell envelope] → r 1499 3 rvs complex [cytoplasm]

20989. r_1499_4_fwd_complex_formation
   KLMA_20544_folding [cell envelope] → r 1499 4 fwd complex [cytoplasm]

20990. r_1499_4_rvs_complex_formation
   KLMA_20544_folding [cell envelope] → r 1499 4 rvs complex [cytoplasm]

20991. r_1500_1_fwd_complex_formation
   KLMA_20795_folding [cell envelope] → r 1500 1 fwd complex [cytoplasm]

20992. r_1500_1_rvs_complex_formation
   KLMA_20795_folding [cell envelope] → r 1500 1 rvs complex [cytoplasm]

20993. r_1500_2_fwd_complex_formation
   KLMA_20485_folding [cell envelope] → r 1500 2 fwd complex [cytoplasm]

20994. r_1500_2_rvs_complex_formation
   KLMA_20485_folding [cell envelope] → r 1500 2 rvs complex [cytoplasm]

20995. r_1501_2_fwd_complex_formation
   KLMA_30073_folding [cell envelope] → r 1501 2 fwd complex [cytoplasm]

20996. r_1501_2_rvs_complex_formation
   KLMA_30073_folding [cell envelope] → r 1501 2 rvs complex [cytoplasm]

20997. r_1504_1_fwd_complex_formation
   KLMA_60531_folding [cell envelope] → r 1504 1 fwd complex [cytoplasm]

20998. r_1504_1_rvs_complex_formation
   KLMA_60531_folding [cell envelope] → r 1504 1 rvs complex [cytoplasm]

20999. r_1504_2_fwd_complex_formation
   KLMA_30093_folding [cell envelope] → r 1504 2 fwd complex [cytoplasm]

21000. r_1504_2_rvs_complex_formation
   KLMA_30093_folding [cell envelope] → r 1504 2 rvs complex [cytoplasm]

21001. r_1504_3_fwd_complex_formation
   KLMA_20795_folding [cell envelope] → r 1504 3 fwd complex [cytoplasm]

21002. r_1504_3_rvs_complex_formation
   KLMA_20795_folding [cell envelope] → r 1504 3 rvs complex [cytoplasm]

21003. r_1504_4_fwd_complex_formation
   KLMA_20485_folding [cell envelope] → r 1504 4 fwd complex [cytoplasm]

21004. r_1504_4_rvs_complex_formation
   KLMA_20485_folding [cell envelope] → r 1504 4 rvs complex [cytoplasm]

21005. r_1504_5_fwd_complex_formation
   KLMA_50433_folding [cell envelope] → r 1504 5 fwd complex [cytoplasm]

21006. r_1504_5_rvs_complex_formation
   KLMA_50433_folding [cell envelope] → r 1504 5 rvs complex [cytoplasm]

21007. r_1505_1_fwd_complex_formation
   KLMA_60531_folding [cell envelope] → r 1505 1 fwd complex [cytoplasm]

21008. r_1505_1_rvs_complex_formation
   KLMA_60531_folding [cell envelope] → r 1505 1 rvs complex [cytoplasm]

21009. r_1505_2_fwd_complex_formation
   KLMA_30093_folding [cell envelope] → r 1505 2 fwd complex [cytoplasm]

21010. r_1505_2_rvs_complex_formation
   KLMA_30093_folding [cell envelope] → r 1505 2 rvs complex [cytoplasm]

21011. r_1505_3_fwd_complex_formation
   KLMA_20795_folding [cell envelope] → r 1505 3 fwd complex [cytoplasm]

21012. r_1505_3_rvs_complex_formation
   KLMA_20795_folding [cell envelope] → r 1505 3 rvs complex [cytoplasm]

21013. r_1505_4_fwd_complex_formation
   KLMA_20485_folding [cell envelope] → r 1505 4 fwd complex [cytoplasm]

21014. r_1505_4_rvs_complex_formation
   KLMA_20485_folding [cell envelope] → r 1505 4 rvs complex [cytoplasm]

21015. r_1505_5_fwd_complex_formation
   KLMA_50433_folding [cell envelope] → r 1505 5 fwd complex [cytoplasm]

21016. r_1505_5_rvs_complex_formation
   KLMA_50433_folding [cell envelope] → r 1505 5 rvs complex [cytoplasm]

21017. r_1506_1_fwd_complex_formation
   KLMA_10789_folding [cell envelope] → r 1506 1 fwd complex [cytoplasm]

21018. r_1506_1_rvs_complex_formation
   KLMA_10789_folding [cell envelope] → r 1506 1 rvs complex [cytoplasm]

21019. r_1506_2_fwd_complex_formation
   KLMA_50233_folding [cell envelope] → r 1506 2 fwd complex [cytoplasm]

21020. r_1506_2_rvs_complex_formation
   KLMA_50233_folding [cell envelope] → r 1506 2 rvs complex [cytoplasm]

21021. r_1506_3_fwd_complex_formation
   KLMA_40096_folding [cell envelope] → r 1506 3 fwd complex [cytoplasm]

21022. r_1506_3_rvs_complex_formation
   KLMA_40096_folding [cell envelope] → r 1506 3 rvs complex [cytoplasm]

21023. r_1506_4_fwd_complex_formation
   KLMA_20544_folding [cell envelope] → r 1506 4 fwd complex [cytoplasm]

21024. r_1506_4_rvs_complex_formation
   KLMA_20544_folding [cell envelope] → r 1506 4 rvs complex [cytoplasm]

21025. r_1507_1_fwd_complex_formation
   KLMA_60531_folding [cell envelope] → r 1507 1 fwd complex [cytoplasm]

21026. r_1507_1_rvs_complex_formation
   KLMA_60531_folding [cell envelope] → r 1507 1 rvs complex [cytoplasm]

21027. r_1507_2_fwd_complex_formation
   KLMA_30093_folding [cell envelope] → r 1507 2 fwd complex [cytoplasm]

21028. r_1507_2_rvs_complex_formation
   KLMA_30093_folding [cell envelope] → r 1507 2 rvs complex [cytoplasm]

21029. r_1507_3_fwd_complex_formation
   KLMA_20592_folding [cell envelope] → r 1507 3 fwd complex [cytoplasm]

21030. r_1507_3_rvs_complex_formation
   KLMA_20592_folding [cell envelope] → r 1507 3 rvs complex [cytoplasm]

21031. r_1507_5_fwd_complex_formation
   KLMA_80068_folding [cell envelope] → r 1507 5 fwd complex [cytoplasm]

21032. r_1507_5_rvs_complex_formation
   KLMA_80068_folding [cell envelope] → r 1507 5 rvs complex [cytoplasm]

21033. r_1508_1_fwd_complex_formation
   KLMA_60531_folding [cell envelope] → r 1508 1 fwd complex [cytoplasm]

21034. r_1508_1_rvs_complex_formation
   KLMA_60531_folding [cell envelope] → r 1508 1 rvs complex [cytoplasm]

21035. r_1508_2_fwd_complex_formation
   KLMA_30093_folding [cell envelope] → r 1508 2 fwd complex [cytoplasm]

21036. r_1508_2_rvs_complex_formation
   KLMA_30093_folding [cell envelope] → r 1508 2 rvs complex [cytoplasm]

21037. r_1508_3_fwd_complex_formation
   KLMA_20592_folding [cell envelope] → r 1508 3 fwd complex [cytoplasm]

21038. r_1508_3_rvs_complex_formation
   KLMA_20592_folding [cell envelope] → r 1508 3 rvs complex [cytoplasm]

21039. r_1508_5_fwd_complex_formation
   KLMA_80068_folding [cell envelope] → r 1508 5 fwd complex [cytoplasm]

21040. r_1508_5_rvs_complex_formation
   KLMA_80068_folding [cell envelope] → r 1508 5 rvs complex [cytoplasm]

21041. r_1559_13_complex_formation
   KLMA_60074_folding [cell envelope] → r 1559 13 complex [cytoplasm]

21042. r_1559_14_complex_formation
   KLMA_10394_folding [cell envelope] → r 1559 14 complex [cytoplasm]

21043. r_1559_15_complex_formation
   KLMA_10071_folding [cell envelope] → r 1559 15 complex [cytoplasm]

21044. r_1559_16_complex_formation
   KLMA_80054_folding [cell envelope] → r 1559 16 complex [cytoplasm]

21045. r_1559_19_complex_formation
   KLMA_30073_folding [cell envelope] → r 1559 19 complex [cytoplasm]

21046. r_1559_22_complex_formation
   KLMA_50232_folding [cell envelope] → r 1559 22 complex [cytoplasm]

21047. r_1559_25_complex_formation
   KLMA_10532_folding [cell envelope] → r 1559 25 complex [cytoplasm]

21048. r_1559_8_complex_formation
   KLMA_40123_folding [cell envelope] → r 1559 8 complex [cytoplasm]

21049. r_1560_13_complex_formation
   KLMA_60074_folding [cell envelope] → r 1560 13 complex [cytoplasm]

21050. r_1560_14_complex_formation
   KLMA_10394_folding [cell envelope] → r 1560 14 complex [cytoplasm]

21051. r_1560_15_complex_formation
   KLMA_10071_folding [cell envelope] → r 1560 15 complex [cytoplasm]

21052. r_1560_16_complex_formation
   KLMA_80054_folding [cell envelope] → r 1560 16 complex [cytoplasm]

21053. r_1560_19_complex_formation
   KLMA_30073_folding [cell envelope] → r 1560 19 complex [cytoplasm]

21054. r_1560_22_complex_formation
   KLMA_50232_folding [cell envelope] → r 1560 22 complex [cytoplasm]

21055. r_1560_25_complex_formation
   KLMA_10532_folding [cell envelope] → r 1560 25 complex [cytoplasm]

21056. r_1560_8_complex_formation
   KLMA_40123_folding [cell envelope] → r 1560 8 complex [cytoplasm]

21057. r_1562_10_fwd_complex_formation
   KLMA_50362_folding [cell envelope] → r 1562 10 fwd complex [cytoplasm]

21058. r_1562_10_rvs_complex_formation
   KLMA_50362_folding [cell envelope] → r 1562 10 rvs complex [cytoplasm]

21059. r_1562_12_fwd_complex_formation
   KLMA_20580_folding [cell envelope] → r 1562 12 fwd complex [cytoplasm]

21060. r_1562_12_rvs_complex_formation
   KLMA_20580_folding [cell envelope] → r 1562 12 rvs complex [cytoplasm]

21061. r_1562_19_fwd_complex_formation
   KLMA_50363_folding [cell envelope] → r 1562 19 fwd complex [cytoplasm]

21062. r_1562_19_rvs_complex_formation
   KLMA_50363_folding [cell envelope] → r 1562 19 rvs complex [cytoplasm]

21063. r_1562_24_fwd_complex_formation
   KLMA_40096_folding [cell envelope] → r 1562 24 fwd complex [cytoplasm]

21064. r_1562_24_rvs_complex_formation
   KLMA_40096_folding [cell envelope] → r 1562 24 rvs complex [cytoplasm]

21065. r_1562_25_fwd_complex_formation
   KLMA_20544_folding [cell envelope] → r 1562 25 fwd complex [cytoplasm]

21066. r_1562_25_rvs_complex_formation
   KLMA_20544_folding [cell envelope] → r 1562 25 rvs complex [cytoplasm]

21067. r_1562_5_fwd_complex_formation
   KLMA_80389_folding [cell envelope] → r 1562 5 fwd complex [cytoplasm]

21068. r_1562_5_rvs_complex_formation
   KLMA_80389_folding [cell envelope] → r 1562 5 rvs complex [cytoplasm]

21069. r_1562_8_fwd_complex_formation
   KLMA_50360_folding [cell envelope] → r 1562 8 fwd complex [cytoplasm]

21070. r_1562_8_rvs_complex_formation
   KLMA_50360_folding [cell envelope] → r 1562 8 rvs complex [cytoplasm]

21071. r_1562_9_fwd_complex_formation
   KLMA_50361_folding [cell envelope] → r 1562 9 fwd complex [cytoplasm]

21072. r_1562_9_rvs_complex_formation
   KLMA_50361_folding [cell envelope] → r 1562 9 rvs complex [cytoplasm]

21073. r_1568_10_fwd_complex_formation
   KLMA_50362_folding [cell envelope] → r 1568 10 fwd complex [cytoplasm]

21074. r_1568_10_rvs_complex_formation
   KLMA_50362_folding [cell envelope] → r 1568 10 rvs complex [cytoplasm]

21075. r_1568_12_fwd_complex_formation
   KLMA_20580_folding [cell envelope] → r 1568 12 fwd complex [cytoplasm]

21076. r_1568_12_rvs_complex_formation
   KLMA_20580_folding [cell envelope] → r 1568 12 rvs complex [cytoplasm]

21077. r_1568_19_fwd_complex_formation
   KLMA_50363_folding [cell envelope] → r 1568 19 fwd complex [cytoplasm]

21078. r_1568_19_rvs_complex_formation
   KLMA_50363_folding [cell envelope] → r 1568 19 rvs complex [cytoplasm]

21079. r_1568_1_fwd_complex_formation
   KLMA_10545_folding [cell envelope] → r 1568 1 fwd complex [cytoplasm]

21080. r_1568_1_rvs_complex_formation
   KLMA_10545_folding [cell envelope] → r 1568 1 rvs complex [cytoplasm]

21081. r_1568_20_fwd_complex_formation
   KLMA_50364_folding [cell envelope] → r 1568 20 fwd complex [cytoplasm]

21082. r_1568_20_rvs_complex_formation
   KLMA_50364_folding [cell envelope] → r 1568 20 rvs complex [cytoplasm]

21083. r_1568_24_fwd_complex_formation
   KLMA_40096_folding [cell envelope] → r 1568 24 fwd complex [cytoplasm]

21084. r_1568_24_rvs_complex_formation
   KLMA_40096_folding [cell envelope] → r 1568 24 rvs complex [cytoplasm]

21085. r_1568_25_fwd_complex_formation
   KLMA_20544_folding [cell envelope] → r 1568 25 fwd complex [cytoplasm]

21086. r_1568_25_rvs_complex_formation
   KLMA_20544_folding [cell envelope] → r 1568 25 rvs complex [cytoplasm]

21087. r_1568_2_fwd_complex_formation
   KLMA_10546_folding [cell envelope] → r 1568 2 fwd complex [cytoplasm]

21088. r_1568_2_rvs_complex_formation
   KLMA_10546_folding [cell envelope] → r 1568 2 rvs complex [cytoplasm]

21089. r_1568_3_fwd_complex_formation
   KLMA_10547_folding [cell envelope] → r 1568 3 fwd complex [cytoplasm]

21090. r_1568_3_rvs_complex_formation
   KLMA_10547_folding [cell envelope] → r 1568 3 rvs complex [cytoplasm]

21091. r_1568_4_fwd_complex_formation
   KLMA_50032_folding [cell envelope] → r 1568 4 fwd complex [cytoplasm]

21092. r_1568_4_rvs_complex_formation
   KLMA_50032_folding [cell envelope] → r 1568 4 rvs complex [cytoplasm]

21093. r_1568_5_fwd_complex_formation
   KLMA_80389_folding [cell envelope] → r 1568 5 fwd complex [cytoplasm]

21094. r_1568_5_rvs_complex_formation
   KLMA_80389_folding [cell envelope] → r 1568 5 rvs complex [cytoplasm]

21095. r_1568_8_fwd_complex_formation
   KLMA_50360_folding [cell envelope] → r 1568 8 fwd complex [cytoplasm]

21096. r_1568_8_rvs_complex_formation
   KLMA_50360_folding [cell envelope] → r 1568 8 rvs complex [cytoplasm]

21097. r_1568_9_fwd_complex_formation
   KLMA_50361_folding [cell envelope] → r 1568 9 fwd complex [cytoplasm]

21098. r_1568_9_rvs_complex_formation
   KLMA_50361_folding [cell envelope] → r 1568 9 rvs complex [cytoplasm]

21099. r_1569_10_fwd_complex_formation
   KLMA_50362_folding [cell envelope] → r 1569 10 fwd complex [cytoplasm]

21100. r_1569_10_rvs_complex_formation
   KLMA_50362_folding [cell envelope] → r 1569 10 rvs complex [cytoplasm]

21101. r_1569_12_fwd_complex_formation
   KLMA_20580_folding [cell envelope] → r 1569 12 fwd complex [cytoplasm]

21102. r_1569_12_rvs_complex_formation
   KLMA_20580_folding [cell envelope] → r 1569 12 rvs complex [cytoplasm]

21103. r_1569_19_fwd_complex_formation
   KLMA_50363_folding [cell envelope] → r 1569 19 fwd complex [cytoplasm]

21104. r_1569_19_rvs_complex_formation
   KLMA_50363_folding [cell envelope] → r 1569 19 rvs complex [cytoplasm]

21105. r_1569_1_fwd_complex_formation
   KLMA_10545_folding [cell envelope] → r 1569 1 fwd complex [cytoplasm]

21106. r_1569_1_rvs_complex_formation
   KLMA_10545_folding [cell envelope] → r 1569 1 rvs complex [cytoplasm]

21107. r_1569_20_fwd_complex_formation
   KLMA_50364_folding [cell envelope] → r 1569 20 fwd complex [cytoplasm]

21108. r_1569_20_rvs_complex_formation
   KLMA_50364_folding [cell envelope] → r 1569 20 rvs complex [cytoplasm]

21109. r_1569_24_fwd_complex_formation
   KLMA_40096_folding [cell envelope] → r 1569 24 fwd complex [cytoplasm]

21110. r_1569_24_rvs_complex_formation
   KLMA_40096_folding [cell envelope] → r 1569 24 rvs complex [cytoplasm]

21111. r_1569_25_fwd_complex_formation
   KLMA_20544_folding [cell envelope] → r 1569 25 fwd complex [cytoplasm]

21112. r_1569_25_rvs_complex_formation
   KLMA_20544_folding [cell envelope] → r 1569 25 rvs complex [cytoplasm]

21113. r_1569_2_fwd_complex_formation
   KLMA_10546_folding [cell envelope] → r 1569 2 fwd complex [cytoplasm]

21114. r_1569_2_rvs_complex_formation
   KLMA_10546_folding [cell envelope] → r 1569 2 rvs complex [cytoplasm]

21115. r_1569_3_fwd_complex_formation
   KLMA_10547_folding [cell envelope] → r 1569 3 fwd complex [cytoplasm]

21116. r_1569_3_rvs_complex_formation
   KLMA_10547_folding [cell envelope] → r 1569 3 rvs complex [cytoplasm]

21117. r_1569_4_fwd_complex_formation
   KLMA_50032_folding [cell envelope] → r 1569 4 fwd complex [cytoplasm]

21118. r_1569_4_rvs_complex_formation
   KLMA_50032_folding [cell envelope] → r 1569 4 rvs complex [cytoplasm]

21119. r_1569_5_fwd_complex_formation
   KLMA_80389_folding [cell envelope] → r 1569 5 fwd complex [cytoplasm]

21120. r_1569_5_rvs_complex_formation
   KLMA_80389_folding [cell envelope] → r 1569 5 rvs complex [cytoplasm]

21121. r_1569_7_fwd_complex_formation
   KLMA_80273_folding [cell envelope] → r 1569 7 fwd complex [cytoplasm]

21122. r_1569_7_rvs_complex_formation
   KLMA_80273_folding [cell envelope] → r 1569 7 rvs complex [cytoplasm]

21123. r_1569_8_fwd_complex_formation
   KLMA_50360_folding [cell envelope] → r 1569 8 fwd complex [cytoplasm]

21124. r_1569_8_rvs_complex_formation
   KLMA_50360_folding [cell envelope] → r 1569 8 rvs complex [cytoplasm]

21125. r_1569_9_fwd_complex_formation
   KLMA_50361_folding [cell envelope] → r 1569 9 fwd complex [cytoplasm]

21126. r_1569_9_rvs_complex_formation
   KLMA_50361_folding [cell envelope] → r 1569 9 rvs complex [cytoplasm]

21127. r_1584_10_fwd_complex_formation
   KLMA_70001_folding [cell envelope] → r 1584 10 fwd complex [cytoplasm]

21128. r_1584_10_rvs_complex_formation
   KLMA_70001_folding [cell envelope] → r 1584 10 rvs complex [cytoplasm]

21129. r_1584_12_fwd_complex_formation
   KLMA_20151_folding [cell envelope] → r 1584 12 fwd complex [cytoplasm]

21130. r_1584_12_rvs_complex_formation
   KLMA_20151_folding [cell envelope] → r 1584 12 rvs complex [cytoplasm]

21131. r_1584_13_fwd_complex_formation
   KLMA_40084_folding [cell envelope] → r 1584 13 fwd complex [cytoplasm]

21132. r_1584_13_rvs_complex_formation
   KLMA_40084_folding [cell envelope] → r 1584 13 rvs complex [cytoplasm]

21133. r_1584_14_fwd_complex_formation
   KLMA_50139_folding [cell envelope] → r 1584 14 fwd complex [cytoplasm]

21134. r_1584_14_rvs_complex_formation
   KLMA_50139_folding [cell envelope] → r 1584 14 rvs complex [cytoplasm]

21135. r_1584_7_fwd_complex_formation
   KLMA_30001_folding [cell envelope] → r 1584 7 fwd complex [cytoplasm]

21136. r_1584_7_rvs_complex_formation
   KLMA_30001_folding [cell envelope] → r 1584 7 rvs complex [cytoplasm]

21137. r_1584_8_fwd_complex_formation
   KLMA_50001_folding [cell envelope] → r 1584 8 fwd complex [cytoplasm]

21138. r_1584_8_rvs_complex_formation
   KLMA_50001_folding [cell envelope] → r 1584 8 rvs complex [cytoplasm]

21139. r_1584_9_fwd_complex_formation
   KLMA_60558_folding [cell envelope] → r 1584 9 fwd complex [cytoplasm]

21140. r_1584_9_rvs_complex_formation
   KLMA_60558_folding [cell envelope] → r 1584 9 rvs complex [cytoplasm]

21141. r_1585_10_fwd_complex_formation
   KLMA_50362_folding [cell envelope] → r 1585 10 fwd complex [cytoplasm]

21142. r_1585_10_rvs_complex_formation
   KLMA_50362_folding [cell envelope] → r 1585 10 rvs complex [cytoplasm]

21143. r_1585_12_fwd_complex_formation
   KLMA_20580_folding [cell envelope] → r 1585 12 fwd complex [cytoplasm]

21144. r_1585_12_rvs_complex_formation
   KLMA_20580_folding [cell envelope] → r 1585 12 rvs complex [cytoplasm]

21145. r_1585_18_fwd_complex_formation
   KLMA_20638_folding [cell envelope] → r 1585 18 fwd complex [cytoplasm]

21146. r_1585_18_rvs_complex_formation
   KLMA_20638_folding [cell envelope] → r 1585 18 rvs complex [cytoplasm]

21147. r_1585_19_fwd_complex_formation
   KLMA_50363_folding [cell envelope] → r 1585 19 fwd complex [cytoplasm]

21148. r_1585_19_rvs_complex_formation
   KLMA_50363_folding [cell envelope] → r 1585 19 rvs complex [cytoplasm]

21149. r_1585_1_fwd_complex_formation
   KLMA_10545_folding [cell envelope] → r 1585 1 fwd complex [cytoplasm]

21150. r_1585_1_rvs_complex_formation
   KLMA_10545_folding [cell envelope] → r 1585 1 rvs complex [cytoplasm]

21151. r_1585_20_fwd_complex_formation
   KLMA_50364_folding [cell envelope] → r 1585 20 fwd complex [cytoplasm]

21152. r_1585_20_rvs_complex_formation
   KLMA_50364_folding [cell envelope] → r 1585 20 rvs complex [cytoplasm]

21153. r_1585_21_fwd_complex_formation
   KLMA_60507_folding [cell envelope] → r 1585 21 fwd complex [cytoplasm]

21154. r_1585_21_rvs_complex_formation
   KLMA_60507_folding [cell envelope] → r 1585 21 rvs complex [cytoplasm]

21155. r_1585_24_fwd_complex_formation
   KLMA_40096_folding [cell envelope] → r 1585 24 fwd complex [cytoplasm]

21156. r_1585_24_rvs_complex_formation
   KLMA_40096_folding [cell envelope] → r 1585 24 rvs complex [cytoplasm]

21157. r_1585_25_fwd_complex_formation
   KLMA_20544_folding [cell envelope] → r 1585 25 fwd complex [cytoplasm]

21158. r_1585_25_rvs_complex_formation
   KLMA_20544_folding [cell envelope] → r 1585 25 rvs complex [cytoplasm]

21159. r_1585_26_fwd_complex_formation
   KLMA_70145_folding [cell envelope] → r 1585 26 fwd complex [cytoplasm]

21160. r_1585_26_rvs_complex_formation
   KLMA_70145_folding [cell envelope] → r 1585 26 rvs complex [cytoplasm]

21161. r_1585_27_fwd_complex_formation
   KLMA_80101_folding [cell envelope] → r 1585 27 fwd complex [cytoplasm]

21162. r_1585_27_rvs_complex_formation
   KLMA_80101_folding [cell envelope] → r 1585 27 rvs complex [cytoplasm]

21163. r_1585_2_fwd_complex_formation
   KLMA_10546_folding [cell envelope] → r 1585 2 fwd complex [cytoplasm]

21164. r_1585_2_rvs_complex_formation
   KLMA_10546_folding [cell envelope] → r 1585 2 rvs complex [cytoplasm]

21165. r_1585_3_fwd_complex_formation
   KLMA_10547_folding [cell envelope] → r 1585 3 fwd complex [cytoplasm]

21166. r_1585_3_rvs_complex_formation
   KLMA_10547_folding [cell envelope] → r 1585 3 rvs complex [cytoplasm]

21167. r_1585_4_fwd_complex_formation
   KLMA_50032_folding [cell envelope] → r 1585 4 fwd complex [cytoplasm]

21168. r_1585_4_rvs_complex_formation
   KLMA_50032_folding [cell envelope] → r 1585 4 rvs complex [cytoplasm]

21169. r_1585_5_fwd_complex_formation
   KLMA_80389_folding [cell envelope] → r 1585 5 fwd complex [cytoplasm]

21170. r_1585_5_rvs_complex_formation
   KLMA_80389_folding [cell envelope] → r 1585 5 rvs complex [cytoplasm]

21171. r_1585_6_fwd_complex_formation
   KLMA_70003_folding [cell envelope] → r 1585 6 fwd complex [cytoplasm]

21172. r_1585_6_rvs_complex_formation
   KLMA_70003_folding [cell envelope] → r 1585 6 rvs complex [cytoplasm]

21173. r_1585_7_fwd_complex_formation
   KLMA_80273_folding [cell envelope] → r 1585 7 fwd complex [cytoplasm]

21174. r_1585_7_rvs_complex_formation
   KLMA_80273_folding [cell envelope] → r 1585 7 rvs complex [cytoplasm]

21175. r_1585_8_fwd_complex_formation
   KLMA_50360_folding [cell envelope] → r 1585 8 fwd complex [cytoplasm]

21176. r_1585_8_rvs_complex_formation
   KLMA_50360_folding [cell envelope] → r 1585 8 rvs complex [cytoplasm]

21177. r_1585_9_fwd_complex_formation
   KLMA_50361_folding [cell envelope] → r 1585 9 fwd complex [cytoplasm]

21178. r_1585_9_rvs_complex_formation
   KLMA_50361_folding [cell envelope] → r 1585 9 rvs complex [cytoplasm]

21179. r_1586_10_fwd_complex_formation
   KLMA_50362_folding [cell envelope] → r 1586 10 fwd complex [cytoplasm]

21180. r_1586_10_rvs_complex_formation
   KLMA_50362_folding [cell envelope] → r 1586 10 rvs complex [cytoplasm]

21181. r_1586_12_fwd_complex_formation
   KLMA_20580_folding [cell envelope] → r 1586 12 fwd complex [cytoplasm]

21182. r_1586_12_rvs_complex_formation
   KLMA_20580_folding [cell envelope] → r 1586 12 rvs complex [cytoplasm]

21183. r_1586_18_fwd_complex_formation
   KLMA_20638_folding [cell envelope] → r 1586 18 fwd complex [cytoplasm]

21184. r_1586_18_rvs_complex_formation
   KLMA_20638_folding [cell envelope] → r 1586 18 rvs complex [cytoplasm]

21185. r_1586_19_fwd_complex_formation
   KLMA_50363_folding [cell envelope] → r 1586 19 fwd complex [cytoplasm]

21186. r_1586_19_rvs_complex_formation
   KLMA_50363_folding [cell envelope] → r 1586 19 rvs complex [cytoplasm]

21187. r_1586_1_fwd_complex_formation
   KLMA_10545_folding [cell envelope] → r 1586 1 fwd complex [cytoplasm]

21188. r_1586_1_rvs_complex_formation
   KLMA_10545_folding [cell envelope] → r 1586 1 rvs complex [cytoplasm]

21189. r_1586_20_fwd_complex_formation
   KLMA_50364_folding [cell envelope] → r 1586 20 fwd complex [cytoplasm]

21190. r_1586_20_rvs_complex_formation
   KLMA_50364_folding [cell envelope] → r 1586 20 rvs complex [cytoplasm]

21191. r_1586_21_fwd_complex_formation
   KLMA_60507_folding [cell envelope] → r 1586 21 fwd complex [cytoplasm]

21192. r_1586_21_rvs_complex_formation
   KLMA_60507_folding [cell envelope] → r 1586 21 rvs complex [cytoplasm]

21193. r_1586_22_fwd_complex_formation
   KLMA_30607_folding [cell envelope] → r 1586 22 fwd complex [cytoplasm]

21194. r_1586_22_rvs_complex_formation
   KLMA_30607_folding [cell envelope] → r 1586 22 rvs complex [cytoplasm]

21195. r_1586_23_fwd_complex_formation
   KLMA_60180_folding [cell envelope] → r 1586 23 fwd complex [cytoplasm]

21196. r_1586_23_rvs_complex_formation
   KLMA_60180_folding [cell envelope] → r 1586 23 rvs complex [cytoplasm]

21197. r_1586_24_fwd_complex_formation
   KLMA_70145_folding [cell envelope] → r 1586 24 fwd complex [cytoplasm]

21198. r_1586_24_rvs_complex_formation
   KLMA_70145_folding [cell envelope] → r 1586 24 rvs complex [cytoplasm]

21199. r_1586_25_fwd_complex_formation
   KLMA_80101_folding [cell envelope] → r 1586 25 fwd complex [cytoplasm]

21200. r_1586_25_rvs_complex_formation
   KLMA_80101_folding [cell envelope] → r 1586 25 rvs complex [cytoplasm]

21201. r_1586_2_fwd_complex_formation
   KLMA_10546_folding [cell envelope] → r 1586 2 fwd complex [cytoplasm]

21202. r_1586_2_rvs_complex_formation
   KLMA_10546_folding [cell envelope] → r 1586 2 rvs complex [cytoplasm]

21203. r_1586_3_fwd_complex_formation
   KLMA_10547_folding [cell envelope] → r 1586 3 fwd complex [cytoplasm]

21204. r_1586_3_rvs_complex_formation
   KLMA_10547_folding [cell envelope] → r 1586 3 rvs complex [cytoplasm]

21205. r_1586_4_fwd_complex_formation
   KLMA_50032_folding [cell envelope] → r 1586 4 fwd complex [cytoplasm]

21206. r_1586_4_rvs_complex_formation
   KLMA_50032_folding [cell envelope] → r 1586 4 rvs complex [cytoplasm]

21207. r_1586_5_fwd_complex_formation
   KLMA_80389_folding [cell envelope] → r 1586 5 fwd complex [cytoplasm]

21208. r_1586_5_rvs_complex_formation
   KLMA_80389_folding [cell envelope] → r 1586 5 rvs complex [cytoplasm]

21209. r_1586_6_fwd_complex_formation
   KLMA_70003_folding [cell envelope] → r 1586 6 fwd complex [cytoplasm]

21210. r_1586_6_rvs_complex_formation
   KLMA_70003_folding [cell envelope] → r 1586 6 rvs complex [cytoplasm]

21211. r_1586_7_fwd_complex_formation
   KLMA_80273_folding [cell envelope] → r 1586 7 fwd complex [cytoplasm]